Lactococcus lactis genome-scale model (opencobra/cobratoolbox): Methionine metabolism
Organism: Lactococcus lactis
15 reactions.

1. metA
   L-homoserine + succinyl-CoA <-> CoA + O-succinyl-L-homoserine  (cytoplasm)

2. metB1
   L-cysteine + O-succinyl-L-homoserine <-> cystathionine + succinate  (cytoplasm)

3. metB2
   L-cysteine + O-succinyl-L-homoserine <-> cystathionine + succinate  (cytoplasm)

4. metC
   cystathionine + H2O -> L-homocysteine + NH3 + pyruvate  (cytoplasm)

5. metE
   5-methyltetrahydrofolate + L-homocysteine <-> L-methionine + tetrahydrofolate  (cytoplasm)

6. metK
   ATP + H2O + L-methionine -> diphosphate + phosphate + S-adenosyl-L-methionine  (cytoplasm)

7. unk
   H2O + L-methionine -> 2-oxobutanoate + methanethiol + NH3  (cytoplasm)

8. unk
   2-oxoglutarate + L-methionine <-> 4-methylthio 2-oxobutyrate + L-glutamate  (cytoplasm)

9. unk
   4-methylthio 2-oxobutyrate -> CO2 + methional  (cytoplasm)

10. unk
   4-methyl-2-oxopentanoate + L-methionine <-> 4-methylthio 2-oxobutyrate + L-leucine  (cytoplasm)

11. unk
   3-methyl-2-oxopentanoate + L-methionine <-> 4-methylthio 2-oxobutyrate + L-isoleucine  (cytoplasm)

12. unk
   L-methionine + phenylpyruvate <-> 4-methylthio 2-oxobutyrate + L-phenylalanine  (cytoplasm)

13. unk
   4-hydroxyphenylpyruvate + L-methionine <-> 4-methylthio 2-oxobutyrate + L-tyrosine  (cytoplasm)

14. unk
   indol-3-pyruvate + L-methionine <-> 4-methylthio 2-oxobutyrate + L-tryptophan  (cytoplasm)

15. unk
   H2O + S-adenosyl-L-homocysteine <-> adenosine + L-homocysteine  (cytoplasm)